adenosylcobinamideGDP salvage from cobinamide II in an organism or community that the file does not name
Subsystem of agita_genomic (mishakula-group/Dechloromonas_agitata_GSM), a genome-scale metabolic model of an organism or community that the file does not name. It holds 7 reactions and 2 genes.

- ATP-c0 + Cob(I)yrinate diamide <-> Triphosphate-c0 + Adenosyl cobyrinate diamide-c0 in the cytosol. ATP:cob(I)yrinic acid-a,c-diamide Cobeta-adenosyltransferase (EC 2.5.1.17), encoded by NZ_KI912532_1_1088362_1087787.
- ATP-c0 + Cobinamide <-> Triphosphate-c0 + Adenosyl cobinamide-c0 in the cytosol. ATP:cobinamide Cobeta-adenosyltransferase (EC 2.5.1.17), encoded by NZ_KI912532_1_1088362_1087787.
- ATP-c0 + Cbl <-> Triphosphate-c0 + Calomide-c0 in the cytosol. ATP:cob(I)alamin Co-beta-adenosyltransferase (EC 2.5.1.17), encoded by NZ_KI912532_1_1088362_1087787.
- ATP-c0 + Adenosylcobyric acid-c0 + (R)-1-Aminopropan-2-yl phosphate-c0 -> Phosphate-c0 + H+-c0 + ADP-c0 + Adenosyl cobinamide phosphate-c0 in the cytosol. adenosylcobyric acid:(R)-1-aminopropan-2-yl phosphate ligase (EC 6.3.1.10), encoded by NZ_KI912532_1_705801_706568.
- GTP-c0 + Adenosyl cobinamide phosphate-c0 <-> PPi-c0 + Adenosylcobinamide-GDP-c0 in the cytosol. R05222 (EC 2.7.7.62), no gene assigned.
- ATP-c0 + Adenosylcobyric acid-c0 + 1-Aminopropan-2-ol-c0 -> Phosphate-c0 + H+-c0 + ADP-c0 + Adenosyl cobinamide-c0 in the cytosol. adenosylcobyric acid:(R)-1-aminopropan-2-ol ligase (ADP-forming) (EC 6.3.1.10), encoded by NZ_KI912532_1_705801_706568.
- H2O-c0 + ATP-c0 + Cbl -> PPi-c0 + Phosphate-c0 + H+-c0 + Calomide-c0 in the cytosol. cob(I)alamin adenosyltransferase (EC 2.5.1.17), encoded by NZ_KI912532_1_1088362_1087787.